Cardiolipin Biosynthesis CL(18:2(9Z,12Z)/18:4(6Z,9Z,12Z,15Z)/22:5(4Z,7Z,10Z,13Z,16Z)/16:0) (SMP0217879)

Organism: Homo sapiens
Category: Metabolic

Summary
Cardiolipin (CL) is an important component of the inner mitochondrial membrane where it constitutes about 20% of the total lipid composition. It is essential for the optimal function of numerous enzymes that are involved in mitochondrial energy metabolism (Wikipedia). Cardiolipin biosynthesis occurs mainly in the mitochondria, but there also exists an alternative synthesis route for CDP-diacylglycerol that takes place in the endoplasmic reticulum. This second route may supplement this pathway. All membrane-localized enzymes are coloured dark green in the image. First, dihydroxyacetone phosphate (or glycerone phosphate) from glycolysis is used by the cytosolic enzyme glycerol-3-phosphate dehydrogenase [NAD(+)] to synthesize sn-glycerol 3-phosphate. Second, the mitochondrial outer membrane enzyme glycerol-3-phosphate acyltransferase esterifies an acyl-group to the sn-1 position of sn-glycerol 3-phosphate to form 1-acyl-sn-glycerol 3-phosphate (lysophosphatidic acid or LPA). Third, the enzyme 1-acyl-sn-glycerol-3-phosphate acyltransferase converts LPA into phosphatidic acid (PA or 1,2-diacyl-sn-glycerol 3-phosphate) by esterifying an acyl-group to the sn-2 position of the glycerol backbone. PA is then transferred to the inner mitochondrial membrane to continue cardiolipin synthesis. Fourth, magnesium-dependent phosphatidate cytidylyltransferase catalyzes the conversion of PA into CDP-diacylglycerol. Fifth, CDP-diacylglycerol--glycerol-3-phosphate 3-phosphatidyltransferase synthesizes phosphatidylglycerophosphate (PGP). Sixth, phosphatidylglycerophosphatase and protein-tyrosine phosphatase dephosphorylates PGP to form phosphatidylglycerol (PG). Last, cardiolipin synthase catalyzes the synthesis of cardiolipin by transferring a phosphatidyl group from a second CDP-diacylglycerol to PG. It requires a divalent metal cation cofactor.

References
PMID 16678169, PMID 21173190, PMID 22409430, PMID 18238778, PMID 24549054, PMID 7772607, PMID 14702039, PMID 17974005